# Mismatch repair - Candidatus Nanosynbacter sp. HMT-352
KEGG pathway nanh03430
Organism: Candidatus Nanosynbacter sp. HMT-352 (Prokaryotes > Bacteria > Bacteria incertae sedis > Nanosynbacter)
The steps and any description are KEGG's general ones. This genome's genes are matched to them by orthology.
Only part of this genome's gene assignments is listed here.
Class: Genetic Information Processing > Replication and repair

DNA mismatch repair (MMR) is a highly conserved biological pathway that plays a key role in maintaining genomic stability. MMR corrects DNA mismatches generated during DNA replication, thereby preventing mutations from becoming permanent in dividing cells. MMR also suppresses homologous recombination and was recently shown to play a role in DNA damage signaling. Defects in MMR are associated with genome-wide instability, predisposition to certain types of cancer including HNPCC, resistance to certain chemotherapeutic agents, and abnormalities in meiosis and sterility in mammalian systems. The Escherichia coli MMR pathway has been extensively studied and is well characterized. In E. coli, the mismatch-activated MutS-MutL-ATP complex licenses MutH to incise the nearest unmethylated GATC sequence. UvrD and an exonuclease generate a gap. This gap is filled by pol III and DNA ligase. The GATC sites are then methylated by Dam. Several human MMR proteins have been identified based on their homology to E. coli MMR proteins. These include human homologs of MutS and MutL. Although E. coli MutS and MutL proteins are homodimers, human MutS and MutL homologs are heterodimers. The role of hemimethylated dGATC sites as a signal for strand discrimination is not conserved from E. coli to human. Human MMR is presumed to be nick-directed in vivo, and is thought to discriminate daughter and template strands using a strand-specific nick.

Genes:
sbcB (LR957_02400): exodeoxyribonuclease I [K01141; EC 3.1.11.1]
ligA (LR957_02285): DNA ligase (NAD+) [K01972; EC 6.5.1.2]
dnaE (LR957_02035): DNA polymerase III subunit alpha [K02337; EC 2.7.7.7]
dnaN (LR957_03380): DNA polymerase III subunit beta [K02338; EC 2.7.7.7]
dnaX (LR957_01315): DNA polymerase III subunit gamma/tau [K02343; EC 2.7.7.7]
xseA (LR957_00815): exodeoxyribonuclease VII large subunit [K03601; EC 3.1.11.6]
recJ (LR957_00480): single-stranded-DNA-specific exonuclease [K07462; EC 3.1.-.-]
